Pathway: Novobiocin biosynthesis - Yersinia pestis Harbin35
KEGG pathway ypj00401
Organism: Yersinia pestis Harbin35 (Prokaryotes > Bacteria > Enterobacteria > Yersinia)
Projected from a reference pathway through KEGG orthologs, so not all of it need apply to this organism.
Class: Metabolism > Biosynthesis of other secondary metabolites

Reactions
L-Tyrosine <=> 3-(4-Hydroxyphenyl)pyruvate. L-Tyrosine + 2-Oxoglutarate <=> 3-(4-Hydroxyphenyl)pyruvate + L-Glutamate (R00734, EC 2.6.1.1, 2.6.1.57, 2.6.1.9). Catalysed by aspartate aminotransferase: aspC (CH55_1131); histidinol-phosphate aminotransferase: hisC (CH55_991); aromatic-amino-acid transaminase: tyrB (CH55_3442).
Prephenate => 3-(4-Hydroxyphenyl)pyruvate. Prephenate + NAD+ <=> 3-(4-Hydroxyphenyl)pyruvate + CO2 + NADH + H+ (R01728, EC 1.3.1.12). Catalysed by chorismate mutase / prephenate dehydrogenase: tyrA (CH55_1859).
